Fatty acid metabolism - Candidatus Nitrospira allomarina
KEGG pathway nall01212
Organism: Candidatus Nitrospira allomarina (Prokaryotes > Bacteria > Nitrospirota > Nitrospira)
The steps and any description are KEGG's general ones. This genome's genes are matched to them by orthology.
Class: Pathway map

[Fatty acid biosynthesis, elongation (module M00083, complete in this genome)]
1. Acetyl-[acyl-carrier protein] + Malonyl-[acyl-carrier protein] => Acetoacetyl-[acp]. Acetyl-[acyl-carrier protein] + Malonyl-[acyl-carrier protein] <=> Acetoacetyl-[acp] + CO2 + Acyl-carrier protein (R04355, EC 2.3.1.179). Catalysed by 3-oxoacyl-[acyl-carrier-protein] synthase II: fabF (PP769_06780), fabF (PP769_17035).
2. Acetoacetyl-[acp] => (3R)-3-Hydroxybutanoyl-[acyl-carrier protein]. (3R)-3-Hydroxybutanoyl-[acyl-carrier protein] + NADP+ <=> Acetoacetyl-[acp] + NADPH + H+ (R04533, EC 1.1.1.100). Catalysed by 3-oxoacyl-[acyl-carrier protein] reductase: PP769_04720, fabG (PP769_06770), PP769_17155.
3. (3R)-3-Hydroxybutanoyl-[acyl-carrier protein] => But-2-enoyl-[acyl-carrier protein]. (3R)-3-Hydroxybutanoyl-[acyl-carrier protein] <=> But-2-enoyl-[acyl-carrier protein] + H2O (R04428, EC 4.2.1.59). Catalysed by 3-hydroxyacyl-[acyl-carrier-protein] dehydratase: fabZ (PP769_12795).
4. But-2-enoyl-[acyl-carrier protein] => Butyryl-[acp]. Butyryl-[acp] + NADP+ <=> But-2-enoyl-[acyl-carrier protein] + NADPH + H+ (R04430, EC 1.3.1.104). Catalysed by enoyl-[acyl-carrier protein] reductase III: PP769_06760.
5. Butyryl-[acp] + Malonyl-[acyl-carrier protein] => 3-Oxohexanoyl-[acp]. Butyryl-[acp] + Malonyl-[acyl-carrier protein] <=> 3-Oxohexanoyl-[acp] + CO2 + Acyl-carrier protein (R04952, EC 2.3.1.179). Catalysed by 3-oxoacyl-[acyl-carrier-protein] synthase II: fabF.
6. 3-Oxohexanoyl-[acp] => (3R)-3-Hydroxyhexanoyl-[acyl-carrier protein]. (3R)-3-Hydroxyhexanoyl-[acyl-carrier protein] + NADP+ <=> 3-Oxohexanoyl-[acp] + NADPH + H+ (R04953, EC 1.1.1.100). Catalysed by 3-oxoacyl-[acyl-carrier protein] reductase: PP769_04720, fabG, PP769_17155.
7. (3R)-3-Hydroxyhexanoyl-[acyl-carrier protein] => trans-Hex-2-enoyl-[acp]. (3R)-3-Hydroxyhexanoyl-[acyl-carrier protein] <=> trans-Hex-2-enoyl-[acp] + H2O (R04954, EC 4.2.1.59). Catalysed by 3-hydroxyacyl-[acyl-carrier-protein] dehydratase: fabZ.
8. trans-Hex-2-enoyl-[acp] => Hexanoyl-[acp]. Hexanoyl-[acp] + NADP+ <=> trans-Hex-2-enoyl-[acp] + NADPH + H+ (R04956, EC 1.3.1.104). Catalysed by enoyl-[acyl-carrier protein] reductase III: PP769_06760.
9. Hexanoyl-[acp] + Malonyl-[acyl-carrier protein] => 3-Oxooctanoyl-[acp]. Hexanoyl-[acp] + Malonyl-[acyl-carrier protein] <=> 3-Oxooctanoyl-[acp] + CO2 + Acyl-carrier protein (R04957, EC 2.3.1.179). Catalysed by 3-oxoacyl-[acyl-carrier-protein] synthase II: fabF.
10. 3-Oxooctanoyl-[acp] => (3R)-3-Hydroxyoctanoyl-[acyl-carrier protein]. (3R)-3-Hydroxyoctanoyl-[acyl-carrier protein] + NADP+ <=> 3-Oxooctanoyl-[acp] + NADPH + H+ (R04536, EC 1.1.1.100). Catalysed by 3-oxoacyl-[acyl-carrier protein] reductase: PP769_04720, fabG, PP769_17155.
11. (3R)-3-Hydroxyoctanoyl-[acyl-carrier protein] => trans-Oct-2-enoyl-[acp]. (3R)-3-Hydroxyoctanoyl-[acyl-carrier protein] <=> trans-Oct-2-enoyl-[acp] + H2O (R04537, EC 4.2.1.59). Catalysed by 3-hydroxyacyl-[acyl-carrier-protein] dehydratase: fabZ.
12. trans-Oct-2-enoyl-[acp] => Octanoyl-[acp]. Octanoyl-[acp] + NADP+ <=> trans-Oct-2-enoyl-[acp] + NADPH + H+ (R04959, EC 1.3.1.104). Catalysed by enoyl-[acyl-carrier protein] reductase III: PP769_06760.
13. Octanoyl-[acp] + Malonyl-[acyl-carrier protein] => 3-Oxodecanoyl-[acp]. Octanoyl-[acp] + Malonyl-[acyl-carrier protein] <=> 3-Oxodecanoyl-[acp] + CO2 + Acyl-carrier protein (R04960, EC 2.3.1.179). Catalysed by 3-oxoacyl-[acyl-carrier-protein] synthase II: fabF.
14. 3-Oxodecanoyl-[acp] => (3R)-3-Hydroxydecanoyl-[acyl-carrier protein]. (3R)-3-Hydroxydecanoyl-[acyl-carrier protein] + NADP+ <=> 3-Oxodecanoyl-[acp] + NADPH (R04534, EC 1.1.1.100). Catalysed by 3-oxoacyl-[acyl-carrier protein] reductase: PP769_04720, fabG, PP769_17155.
15. (3R)-3-Hydroxydecanoyl-[acyl-carrier protein] => trans-Dec-2-enoyl-[acp]. (3R)-3-Hydroxydecanoyl-[acyl-carrier protein] <=> trans-Dec-2-enoyl-[acp] + H2O (R04535, EC 4.2.1.59). Catalysed by 3-hydroxyacyl-[acyl-carrier-protein] dehydratase: fabZ.
16. trans-Dec-2-enoyl-[acp] => Decanoyl-[acp]. Decanoyl-[acp] + NADP+ <=> trans-Dec-2-enoyl-[acp] + NADPH + H+ (R04962, EC 1.3.1.104). Catalysed by enoyl-[acyl-carrier protein] reductase III: PP769_06760.
17. Decanoyl-[acp] + Malonyl-[acyl-carrier protein] => 3-Oxododecanoyl-[acp]. Decanoyl-[acp] + Malonyl-[acyl-carrier protein] <=> 3-Oxododecanoyl-[acp] + CO2 + Acyl-carrier protein (R04963, EC 2.3.1.179). Catalysed by 3-oxoacyl-[acyl-carrier-protein] synthase II: fabF.
18. 3-Oxododecanoyl-[acp] => (3R)-3-Hydroxydodecanoyl-[acyl-carrier protein]. (3R)-3-Hydroxydodecanoyl-[acyl-carrier protein] + NADP+ <=> 3-Oxododecanoyl-[acp] + NADPH + H+ (R04964, EC 1.1.1.100). Catalysed by 3-oxoacyl-[acyl-carrier protein] reductase: PP769_04720, fabG, PP769_17155.
19. (3R)-3-Hydroxydodecanoyl-[acyl-carrier protein] => trans-Dodec-2-enoyl-[acp]. (3R)-3-Hydroxydodecanoyl-[acyl-carrier protein] <=> trans-Dodec-2-enoyl-[acp] + H2O (R04965, EC 4.2.1.59). Catalysed by 3-hydroxyacyl-[acyl-carrier-protein] dehydratase: fabZ.
20. trans-Dodec-2-enoyl-[acp] => Dodecanoyl-[acyl-carrier protein]. Dodecanoyl-[acyl-carrier protein] + NADP+ <=> trans-Dodec-2-enoyl-[acp] + NADPH + H+ (R04725, EC 1.3.1.104). Catalysed by enoyl-[acyl-carrier protein] reductase III: PP769_06760.
21. Dodecanoyl-[acyl-carrier protein] + Malonyl-[acyl-carrier protein] => 3-Oxotetradecanoyl-[acp]. Dodecanoyl-[acyl-carrier protein] + Malonyl-[acyl-carrier protein] <=> 3-Oxotetradecanoyl-[acp] + CO2 + Acyl-carrier protein (R04726, EC 2.3.1.179). Catalysed by 3-oxoacyl-[acyl-carrier-protein] synthase II: fabF.
22. 3-Oxotetradecanoyl-[acp] => (3R)-3-Hydroxytetradecanoyl-[acyl-carrier protein]. (3R)-3-Hydroxytetradecanoyl-[acyl-carrier protein] + NADP+ <=> 3-Oxotetradecanoyl-[acp] + NADPH + H+ (R04566, EC 1.1.1.100). Catalysed by 3-oxoacyl-[acyl-carrier protein] reductase: PP769_04720, fabG, PP769_17155.
23. (3R)-3-Hydroxytetradecanoyl-[acyl-carrier protein] => trans-Tetradec-2-enoyl-[acp]. (3R)-3-Hydroxytetradecanoyl-[acyl-carrier protein] <=> trans-Tetradec-2-enoyl-[acp] + H2O (R04568, EC 4.2.1.59). Catalysed by 3-hydroxyacyl-[acyl-carrier-protein] dehydratase: fabZ.
24. trans-Tetradec-2-enoyl-[acp] => Tetradecanoyl-[acp]. Tetradecanoyl-[acp] + NADP+ <=> trans-Tetradec-2-enoyl-[acp] + NADPH + H+ (R04967, EC 1.3.1.104). Catalysed by enoyl-[acyl-carrier protein] reductase III: PP769_06760.
25. Tetradecanoyl-[acp] + Malonyl-[acyl-carrier protein] => 3-Oxohexadecanoyl-[acp]. Tetradecanoyl-[acp] + Malonyl-[acyl-carrier protein] <=> 3-Oxohexadecanoyl-[acp] + CO2 + Acyl-carrier protein (R04968, EC 2.3.1.179). Catalysed by 3-oxoacyl-[acyl-carrier-protein] synthase II: fabF.
26. 3-Oxohexadecanoyl-[acp] => (3R)-3-Hydroxypalmitoyl-[acyl-carrier protein]. (3R)-3-Hydroxypalmitoyl-[acyl-carrier protein] + NADP+ <=> 3-Oxohexadecanoyl-[acp] + NADPH + H+ (R04543, EC 1.1.1.100). Catalysed by 3-oxoacyl-[acyl-carrier protein] reductase: PP769_04720, fabG, PP769_17155.
27. (3R)-3-Hydroxypalmitoyl-[acyl-carrier protein] => trans-Hexadec-2-enoyl-[acp]. (3R)-3-Hydroxypalmitoyl-[acyl-carrier protein] <=> trans-Hexadec-2-enoyl-[acp] + H2O (R04544, EC 4.2.1.59). Catalysed by 3-hydroxyacyl-[acyl-carrier-protein] dehydratase: fabZ.
28. trans-Hexadec-2-enoyl-[acp] => Hexadecanoyl-[acp]. Hexadecanoyl-[acp] + NADP+ <=> trans-Hexadec-2-enoyl-[acp] + NADPH + H+ (R04970, EC 1.3.1.104). Catalysed by enoyl-[acyl-carrier protein] reductase III: PP769_06760.

[Fatty acid biosynthesis, initiation (module M00082, complete in this genome)]
1. Acetyl-CoA => Malonyl-CoA. ATP + Acetyl-CoA + HCO3- <=> ADP + Orthophosphate + Malonyl-CoA (R00742, EC 6.4.1.2). Catalysed by acetyl-CoA carboxylase, biotin carboxylase subunit: accC (PP769_17170); acetyl-CoA carboxylase carboxyl transferase subunit alpha: PP769_19160; acetyl-CoA carboxylase carboxyl transferase subunit beta: accD (PP769_12235); acetyl-CoA carboxylase biotin carboxyl carrier protein: accB (PP769_17175).
2. Malonyl-CoA => Malonyl-[acyl-carrier protein]. Malonyl-CoA + Acyl-carrier protein <=> CoA + Malonyl-[acyl-carrier protein] (R01626, EC 2.3.1.39). Catalysed by [acyl-carrier-protein] S-malonyltransferase: fabD (PP769_06765).
3. From the substrate of step 1: Acetyl-CoA => Acetyl-[acyl-carrier protein]. Reaction R01624. No gene is listed for this step.
4. Acetyl-[acyl-carrier protein] + Malonyl-[acyl-carrier protein] => Acetoacetyl-[acp]. Reaction R04355 (fabF), as in step 1 of module M00083.
* Alternative to steps 3-4: Acetyl-CoA + Malonyl-[acyl-carrier protein] => Acetoacetyl-[acp]. Acetyl-CoA + Malonyl-[acyl-carrier protein] <=> Acetoacetyl-[acp] + CoA + CO2 (R10707, EC 2.3.1.180). Catalysed by 3-oxoacyl-[acyl-carrier-protein] synthase III: PP769_00475, PP769_06755.

[Further reactions]
* trans-Hexadec-2-enoyl-CoA <=> (S)-3-Hydroxyhexadecanoyl-CoA. (S)-3-Hydroxyhexadecanoyl-CoA <=> trans-Hexadec-2-enoyl-CoA + H2O (R04738, EC 4.2.1.17). Catalysed by enoyl-CoA hydratase: PP769_13750.
* trans-Tetradec-2-enoyl-CoA <=> (S)-3-Hydroxytetradecanoyl-CoA. (S)-3-Hydroxytetradecanoyl-CoA <=> trans-Tetradec-2-enoyl-CoA + H2O (R04740, EC 4.2.1.17). Catalysed by enoyl-CoA hydratase: PP769_13750.
* 2-trans-Dodecenoyl-CoA <=> (S)-3-Hydroxydodecanoyl-CoA. (S)-3-Hydroxydodecanoyl-CoA <=> 2-trans-Dodecenoyl-CoA + H2O (R04170, EC 4.2.1.17). Catalysed by enoyl-CoA hydratase: PP769_13750.
* trans-Dec-2-enoyl-CoA <=> (S)-Hydroxydecanoyl-CoA. (S)-Hydroxydecanoyl-CoA <=> trans-Dec-2-enoyl-CoA + H2O (R04744, EC 4.2.1.17). Catalysed by enoyl-CoA hydratase: PP769_13750.
* trans-Oct-2-enoyl-CoA <=> (S)-3-Hydroxyoctanoyl-CoA. (S)-3-Hydroxyoctanoyl-CoA <=> trans-Oct-2-enoyl-CoA + H2O (R04746, EC 4.2.1.17). Catalysed by enoyl-CoA hydratase: PP769_13750.
* 3-Oxohexanoyl-CoA <=> Butanoyl-CoA + Acetyl-CoA. Acetyl-CoA + Butanoyl-CoA <=> CoA + 3-Oxohexanoyl-CoA (R01177, EC 2.3.1.9). Catalysed by acetyl-CoA C-acetyltransferase: PP769_13795, PP769_13820.
* Crotonoyl-CoA <=> (S)-3-Hydroxybutanoyl-CoA. (S)-3-Hydroxybutanoyl-CoA <=> Crotonoyl-CoA + H2O (R03026, EC 4.2.1.17). Catalysed by enoyl-CoA hydratase: PP769_13750.
* Acetoacetyl-CoA <=> Acetyl-CoA. 2 Acetyl-CoA <=> CoA + Acetoacetyl-CoA (R00238, EC 2.3.1.9). Catalysed by acetyl-CoA C-acetyltransferase: PP769_13795, PP769_13820.
* Hexadecanoic acid => Palmitoyl-CoA. ATP + Hexadecanoic acid + CoA <=> AMP + Palmitoyl-CoA + Diphosphate (R01280, EC 6.2.1.3). Catalysed by long-chain-fatty-acid---CoA ligase: PP769_03820.
* Hexadecanoyl-[acp] => 3-Oxostearoyl-[acp]. Hexadecanoyl-[acp] + Malonyl-[acyl-carrier protein] <=> 3-Oxostearoyl-[acp] + Acyl-carrier protein + CO2 (R07762, EC 2.3.1.179). Catalysed by 3-oxoacyl-[acyl-carrier-protein] synthase II: fabF.
* 3-Oxostearoyl-[acp] => (3R)-3-Hydroxyoctadecanoyl-[acyl-carrier protein]. 3-Oxostearoyl-[acp] + NADPH + H+ <=> (3R)-3-Hydroxyoctadecanoyl-[acyl-carrier protein] + NADP+ (R07763, EC 1.1.1.100). Catalysed by 3-oxoacyl-[acyl-carrier protein] reductase: PP769_04720, fabG, PP769_17155.
* (3R)-3-Hydroxyoctadecanoyl-[acyl-carrier protein] => (2E)-Octadecenoyl-[acp]. (3R)-3-Hydroxyoctadecanoyl-[acyl-carrier protein] <=> (2E)-Octadecenoyl-[acp] + H2O (R07764, EC 2.3.1.-, 4.2.1.-). Catalysed by 3-hydroxyacyl-[acyl-carrier-protein] dehydratase: fabZ.
* Links Stearoyl-CoA and Oleoyl-CoA. Stearoyl-CoA + 2 Ferrocytochrome b5 + Oxygen + 2 H+ <=> Oleoyl-CoA + 2 Ferricytochrome b5 + 2 H2O (R02222, EC 1.14.19.1). Catalysed by stearoyl-CoA desaturase (Delta-9 desaturase): PP769_03630, PP769_03990.

[Modules complete in this genome]
* beta-Oxidation, acyl-CoA synthesis (M00086)
* Fatty acid biosynthesis, initiation (M00082)
* Fatty acid biosynthesis, elongation (M00083)
